# Citrate cycle (TCA cycle) - Candidatus Portiera aleyrodidarum TV-BCN
KEGG pathway plb00020
Organism: Candidatus Portiera aleyrodidarum TV-BCN (Prokaryotes > Bacteria > other Gammaproteobacteria > Portiera)
Projected from a reference pathway through KEGG orthologs, so not all of it need apply to this organism.
Class: Metabolism > Carbohydrate metabolism

[Pyruvate oxidation, pyruvate => acetyl-CoA (module M00307, complete in this genome)]
(1) Pyruvate + Thiamin diphosphate => 2-(alpha-Hydroxyethyl)thiamine diphosphate. Pyruvate + Thiamin diphosphate <=> 2-(alpha-Hydroxyethyl)thiamine diphosphate + CO2 (R00014, EC 1.2.4.1). Catalysed by pyruvate dehydrogenase E1 component: aceE (PTV_169).
(2) 2-(alpha-Hydroxyethyl)thiamine diphosphate + Enzyme N6-(lipoyl)lysine <=> [Dihydrolipoyllysine-residue acetyltransferase] S-acetyldihydrolipoyllysine + Thiamin diphosphate (R03270, EC 1.2.4.1). Catalysed by pyruvate dehydrogenase E1 component: aceE.
(3) [Dihydrolipoyllysine-residue acetyltransferase] S-acetyldihydrolipoyllysine <=> Acetyl-CoA + Enzyme N6-(dihydrolipoyl)lysine. Acetyl-CoA + Enzyme N6-(dihydrolipoyl)lysine <=> CoA + [Dihydrolipoyllysine-residue acetyltransferase] S-acetyldihydrolipoyllysine (R02569, EC 2.3.1.12). Catalysed by pyruvate dehydrogenase E2 component (dihydrolipoyllysine-residue acetyltransferase): aceF (PTV_168).
- Alternative to steps 1-3: Pyruvate => Acetyl-CoA. Pyruvate + CoA + NAD+ <=> Acetyl-CoA + CO2 + NADH + H+ (R00209, EC 1.2.1.104). Catalysed by pyruvate dehydrogenase E1 component: aceE; dihydrolipoyl dehydrogenase: lpd (PTV_076); pyruvate dehydrogenase E2 component (dihydrolipoyllysine-residue acetyltransferase): aceF.
(4) Enzyme N6-(dihydrolipoyl)lysine <=> Enzyme N6-(lipoyl)lysine. Enzyme N6-(dihydrolipoyl)lysine + NAD+ <=> Enzyme N6-(lipoyl)lysine + NADH + H+ (R07618, EC 1.8.1.4). Catalysed by dihydrolipoyl dehydrogenase: lpd.

[Further reactions]
- 2-Oxoglutarate + Thiamin diphosphate => 3-Carboxy-1-hydroxypropyl-ThPP. 2-Oxoglutarate + Thiamin diphosphate <=> 3-Carboxy-1-hydroxypropyl-ThPP + CO2 (R00621, EC 1.2.4.2). Catalysed by 2-oxoglutarate dehydrogenase E1 component: sucA (PTV_078).
- 3-Carboxy-1-hydroxypropyl-ThPP + Enzyme N6-(lipoyl)lysine <=> [Dihydrolipoyllysine-residue succinyltransferase] S-succinyldihydrolipoyllysine + Thiamin diphosphate (R03316, EC 1.2.4.2). Catalysed by 2-oxoglutarate dehydrogenase E1 component: sucA.
- [Dihydrolipoyllysine-residue succinyltransferase] S-succinyldihydrolipoyllysine <=> Succinyl-CoA + Enzyme N6-(dihydrolipoyl)lysine. Succinyl-CoA + Enzyme N6-(dihydrolipoyl)lysine <=> CoA + [Dihydrolipoyllysine-residue succinyltransferase] S-succinyldihydrolipoyllysine (R02570, EC 2.3.1.61). Catalysed by 2-oxoglutarate dehydrogenase E2 component (dihydrolipoamide succinyltransferase): sucB (PTV_077).

[Modules complete in this genome]
- Pyruvate oxidation, pyruvate => acetyl-CoA (M00307)
